One subsystem of model_Bpertussis_diamond_auto (BioSystemsUM/merlinv4_paper), a genome-scale metabolic model of an organism or community that the file does not name: 6 reactions and 13 genes.

- H2O + L-Glutamine <=> L-Glutamate + Ammonia in the inside. L-Glutamine + H2O <=> L-Glutamate + Ammonia (EC 4.3.3.6, 6.3.5.13, 1.4.1.14, 1.4.1.13, 3.5.1.2, 4.3.2.10, 6.3.4.2, 1.4.7.1, 3.5.1.38, 6.3.5.2, 6.3.5.5, 6.3.5.4), encoded by BP3753 or BP3771 or BP3521 or BP2389 or BP1453 or BP3754 or BP3771 or BP1452 or BP3146 or BP3773 or BP2624.
- L-Glutamate + H2O + NADP+ <=> H+ + Ammonia + NADPH + 2-Oxoglutarate in the inside. L-Glutamate + NADP+ + H2O <=> 2-Oxoglutarate + Ammonia + NADPH + H+ (EC 1.4.1.4, 1.4.1.3, 1.4.1.13), encoded by BP1857.
- L-Glutamate + H2O + NAD+ <=> H+ + Ammonia + NADH + 2-Oxoglutarate in the inside. L-Glutamate + NAD+ + H2O <=> 2-Oxoglutarate + Ammonia + NADH + H+ (EC 1.4.1.2, 1.4.1.3, 1.4.1.14), encoded by BP1857.
- H2O + D-Glutamine <=> Ammonia + D-Glutamate in the inside. D-Glutamine + H2O <=> D-Glutamate + Ammonia (EC 3.5.1.2, 3.5.1.35, 3.5.1.38), encoded by BP3771.
- UDP-N-acetylmuramoyl-L-alanine + ATP + D-Glutamate <=> ADP + UDP-N-acetylmuramoyl-L-alanyl-D-glutamate + Orthophosphate in the inside. ATP + UDP-N-acetylmuramoyl-L-alanine + D-Glutamate <=> ADP + Orthophosphate + UDP-N-acetylmuramoyl-L-alanyl-D-glutamate (EC 6.3.2.9), encoded by BP3025.
- ATP + L-Alanine + UDP-N-acetylmuramate <=> UDP-N-acetylmuramoyl-L-alanine + ADP + Orthophosphate in the inside. ATP + UDP-N-acetylmuramate + L-Alanine <=> ADP + Orthophosphate + UDP-N-acetylmuramoyl-L-alanine (EC 6.3.2.8), encoded by BP3022.

Genes: BP1857, BP3025, BP3753, BP3771, BP3521, BP2389, BP1453, BP3754, BP1452, BP3146, BP3773, BP2624, BP3022

Subsystem: D-Glutamine and D-glutamate metabolism